# Cardiolipin Biosynthesis CL(16:0/22:5(4Z,7Z,10Z,13Z,16Z)/22:5(7Z,10Z,13Z,16Z,19Z)/16:0) (SMP0092855, PW093876)

Organism: Rattus norvegicus
Category: Metabolic

## Summary
Cardiolipin (CL) is an important component of the inner mitochondrial membrane where it constitutes about 20% of the total lipid composition. It is essential for the optimal function of numerous enzymes that are involved in mitochondrial energy metabolism (Wikipedia). Cardiolipin biosynthesis occurs mainly in the mitochondria, but there also exists an alternative synthesis route for CDP-diacylglycerol that takes place in the endoplasmic reticulum. This second route may supplement this pathway. All membrane-localized enzymes are coloured dark green in the image. First, dihydroxyacetone phosphate (or glycerone phosphate) from glycolysis is used by the cytosolic enzyme glycerol-3-phosphate dehydrogenase [NAD(+)] to synthesize sn-glycerol 3-phosphate. Second, the mitochondrial outer membrane enzyme glycerol-3-phosphate acyltransferase esterifies an acyl-group to the sn-1 position of sn-glycerol 3-phosphate to form 1-acyl-sn-glycerol 3-phosphate (lysophosphatidic acid or LPA). Third, the enzyme 1-acyl-sn-glycerol-3-phosphate acyltransferase converts LPA into phosphatidic acid (PA or 1,2-diacyl-sn-glycerol 3-phosphate) by esterifying an acyl-group to the sn-2 position of the glycerol backbone. PA is then transferred to the inner mitochondrial membrane to continue cardiolipin synthesis. Fourth, magnesium-dependent phosphatidate cytidylyltransferase catalyzes the conversion of PA into CDP-diacylglycerol. Fifth, CDP-diacylglycerol--glycerol-3-phosphate 3-phosphatidyltransferase synthesizes phosphatidylglycerophosphate (PGP). Sixth, phosphatidylglycerophosphatase and protein-tyrosine phosphatase dephosphorylates PGP to form phosphatidylglycerol (PG). Last, cardiolipin synthase catalyzes the synthesis of cardiolipin by transferring a phosphatidyl group from a second CDP-diacylglycerol to PG. It requires a divalent metal cation cofactor.

## Proteins
Phosphatidate cytidylyltransferase (Cds2, G3V8W2); Phosphatidylglycerophosphatase and protein-tyrosine phosphatase 1 (Ptpmt1, G3V7B6); CDP-diacylglycerol--glycerol-3-phosphate 3-phosphatidyltransferase (Pgs1, D4A5W8); Cardiolipin synthase (CMP-forming) (Crls1, Q5U2V5); Glycerol-3-phosphate dehydrogenase [NAD(+)] (Gpd1l, D3ZAP9); Glycerol-3-phosphate acyltransferase 2, mitochondrial (Gpat2, D3ZI76); 1-acylglycerol-3-phosphate O-acyltransferase 1

## Metabolites
CDP-DG(16:0/22:5(4Z,7Z,10Z,13Z,16Z)); CDP-DG(22:5(7Z,10Z,13Z,16Z,19Z)/16:0); CL(16:0/22:5(4Z,7Z,10Z,13Z,16Z)/22:5(7Z,10Z,13Z,16Z,19Z)/16:0); Coenzyme A; Cytidine monophosphate; Cytidine triphosphate; Dihydroxyacetone phosphate; Glycerol 3-phosphate; Hydrogen Ion; LPA(16:0/0:0); NAD; NADH; Osbondoyl-CoA; PA(16:0/22:5(4Z,7Z,10Z,13Z,16Z)); PG(16:0/22:5(4Z,7Z,10Z,13Z,16Z)); PGP(16:0/22:5(4Z,7Z,10Z,13Z,16Z)); Palmityl-CoA; Phosphate; Pyrophosphate; Water

## Reactions and transport
1. NADH + Dihydroxyacetone phosphate + Hydrogen Ion => NAD + Glycerol 3-phosphate; catalyst: Glycerol-3-phosphate dehydrogenase [NAD(+)], cytoplasmic (Gpd1l)
2. Palmityl-CoA + Glycerol 3-phosphate => Coenzyme A + LPA(16:0/0:0); catalyst: Glycerol-3-phosphate acyltransferase 2, mitochondrial (Gpat2)
3. Osbondoyl-CoA + LPA(16:0/0:0) => Coenzyme A + PA(16:0/22:5(4Z,7Z,10Z,13Z,16Z)); catalyst: 1-acylglycerol-3-phosphate O-acyltransferase 1
4. Transport: PA(16:0/22:5(4Z,7Z,10Z,13Z,16Z)) [Mitochondrial Outer Membrane] => PA(16:0/22:5(4Z,7Z,10Z,13Z,16Z)) [Mitochondrial Inner Membrane]
5. PA(16:0/22:5(4Z,7Z,10Z,13Z,16Z)) + Cytidine triphosphate => CDP-DG(16:0/22:5(4Z,7Z,10Z,13Z,16Z)) + Pyrophosphate; catalyst: Phosphatidate cytidylyltransferase (Cds2); EC 2.7.7.41
6. CDP-DG(16:0/22:5(4Z,7Z,10Z,13Z,16Z)) + Glycerol 3-phosphate => Cytidine monophosphate + PGP(16:0/22:5(4Z,7Z,10Z,13Z,16Z)); catalyst: CDP-diacylglycerol--glycerol-3-phosphate 3-phosphatidyltransferase (Pgs1); EC 2.7.8.5
7. Water + PGP(16:0/22:5(4Z,7Z,10Z,13Z,16Z)) => PG(16:0/22:5(4Z,7Z,10Z,13Z,16Z)) + Phosphate; catalyst: Phosphatidylglycerophosphatase and protein-tyrosine phosphatase 1 (Ptpmt1)
8. PG(16:0/22:5(4Z,7Z,10Z,13Z,16Z)) + CDP-DG(22:5(7Z,10Z,13Z,16Z,19Z)/16:0) => Cytidine monophosphate + CL(16:0/22:5(4Z,7Z,10Z,13Z,16Z)/22:5(7Z,10Z,13Z,16Z,19Z)/16:0); catalyst: Cardiolipin synthase (CMP-forming) (Crls1)

## Linked pathways
Glycolysis via Dihydroxyacetone phosphate